Nicotinate and nicotinamide metabolism in Saccharomyces cerevisiae S288C
Subsystem of Model Exported from COBRA Toolbox (hongzhonglu/yeast_GEM_multi_omics_analysis), a genome-scale metabolic model of Saccharomyces cerevisiae S288C. It holds 13 reactions and 16 genes.

reaction | equation | compartment | EC | gene rule | PMID
r_0764: NAD diphosphatase | H2O + NAD => AMP + 2 H+ + NMN | cytoplasm | - | NPY1 | -
r_0766: NAD kinase | ATP + NAD => ADP + H+ + NADP(+) | cytoplasm | - | YEF1 or UTR1 or POS5 | -
r_0767: NAD nucleosidase nuclear | H2O + NAD => ADP-ribose + H+ + nicotinamide | cytoplasm | - | SIR2 or HST4 or HST1 or HST3 or HST2 | -
r_0771: NADH kinase | ATP + NADH => ADP + H+ + NADPH | cytoplasm | - | YEF1 or UTR1 | -
r_0774: NAPRtase | ATP + H+ + nicotinate + PRPP => ADP + diphosphate + nicotinic acid D-ribonucleotide + phosphate | cytoplasm | - | NPT1 | -
r_0785: nicotinate-nucleotide adenylyltransferase | ATP + H+ + nicotinic acid D-ribonucleotide => deamido-NAD(+) + diphosphate | cytoplasm | - | NMA2 or NMA1 | -
r_0768: NAD synthase | ATP + deamido-NAD(+) + H2O + L-glutamine => AMP + diphosphate + H+ + L-glutamate + NAD | cytoplasm | - | QNS1 | -
r_0775: NAPRtase | ATP + H+ + nicotinate + PRPP => ADP + diphosphate + nicotinic acid D-ribonucleotide + phosphate | cytoplasm | - | NPT1 | -
r_0786: nicotinate-nucleotide diphosphorylase (carboxylating) | 2 H+ + PRPP + quinolinate => CO2 + diphosphate + nicotinic acid D-ribonucleotide | cytoplasm | - | BNA6 | -
r_0787: nicotinate-nucleotide diphosphorylase (carboxylating) | 2 H+ + PRPP + quinolinate => CO2 + diphosphate + nicotinic acid D-ribonucleotide | cytoplasm | - | BNA6 | -
r_0943: purine-nucleoside phosphorylase | nicotinamide riboside + phosphate => alpha-D-ribose 1-phosphate(2-) + H+ + nicotinamide | cytoplasm | - | PNP1 | -
r_0782: nicotinamide N-methyltransferase | nicotinamide + S-adenosyl-L-methionine => 1-methylnicotinamide + S-adenosyl-L-homocysteine | cytoplasm | - | NNT1 | -
r_4759: deamino-NAD diphosphatase | H2O + deamido-NAD(+) => AMP + 2 H+ + nicotinic acid D-ribonucleotide | cytoplasm | - | NPY1 | -